blankName (saracardoso/Metabolic_Models): Transport reactions (part 15 of 21)
Organism: Homo sapiens
4034 reactions and 586 genes.

- 9(10)-EpOME [cytosol] <-> 9(10)-EpOME [extracellular]. Transport of 9 (10)-Epome, Diffusion, no gene assigned.
- 12(13)-EpOME [cytosol] + ATP [cytosol] + H2O [cytosol] -> ADP [cytosol] + H+ [cytosol] + Pi [cytosol] + 12(13)-EpOME [extracellular]. Transport of 12 (13)-Epome, FATP, no gene assigned. PMID 9831619, 5555776, 23104810. Closed in the default model.
- 12(13)-EpOME [cytosol] <-> 12(13)-EpOME [extracellular]. Transport of 12 (13)-Epome, Diffusion, no gene assigned.
- 6-oxo-prostaglandin F1alpha [endoplasmic reticulum] <-> 6-oxo-prostaglandin F1alpha [cytosol]. Transport of 6-Oxo-Prostaglandin F1Alpha, Intracellular, no gene assigned.
- ATP [cytosol] + H2O [cytosol] + 5beta-cholestane-3alpha,7alpha,12alpha,24s,25-pentol [cytosol] -> ADP [cytosol] + H+ [cytosol] + Pi [cytosol] + 5beta-cholestane-3alpha,7alpha,12alpha,24s,25-pentol [extracellular]. Transport of 5Beta-Cholestane-3Alpha, 7Alpha, 12Alpha, 24S, 25-Pentol, Active Transport, encoded by ABCB11 or ABCC3 or ABCC11. Closed in the default model.
- ATP [cytosol] + H2O [cytosol] + 8-Dehydrocholesterol [cytosol] -> ADP [cytosol] + H+ [cytosol] + Pi [cytosol] + 8-Dehydrocholesterol [extracellular]. Active Transport of 8-Dehydrocholesterol, no gene assigned. Closed in the default model.
- 8-Dehydrocholesterol [cytosol] -> 8-Dehydrocholesterol [extracellular]. Transport of 8-Dehydrocholesterol, Diffusion, no gene assigned. Closed in the default model.
- N-acetyl-L-alanine [cytosol] -> N-acetyl-L-alanine [extracellular]. Transport of Acetyl-Alanine, no gene assigned. Closed in the default model.
- N-acetyl-L-asparagine [cytosol] -> N-acetyl-L-asparagine [extracellular]. Transport of N-Acetyl-L-Asparagine, no gene assigned. Closed in the default model.
- beta-hydroxy-beta-methylbutyrate [cytosol] <-> beta-hydroxy-beta-methylbutyrate [extracellular]. Transport for Beta-Hydroxy-Beta-Methylbutyrate, no gene assigned.
- 6-trans-LTB4 [cytosol] + ATP [cytosol] + H2O [cytosol] -> ADP [cytosol] + H+ [cytosol] + Pi [cytosol] + 6-trans-LTB4 [extracellular]. Transport of 6-Trans-Leukotriene B4, Active Transport, no gene assigned. PMID 7966417.
- ATP [cytosol] + H2O [cytosol] + Cis,Cis-11,14-Eicosadienoic Acid [cytosol] -> ADP [cytosol] + H+ [cytosol] + Pi [cytosol] + Cis,Cis-11,14-Eicosadienoic Acid [extracellular]. Transport of Cis, Cis-11, 14-Eicosadienoyl Coenzyme A, Active Transport, no gene assigned. PMID 24653705, 9831619, 5555776, 23104810.
- Cis,Cis-11,14-Eicosadienoic Acid [cytosol] -> Cis,Cis-11,14-Eicosadienoic Acid [extracellular]. Transport of Cis, Cis-11, 14-Eicosadienoyl Coenzyme A, Diffusion, no gene assigned. Closed in the default model.
- androsterone sulfate [cytosol] <-> androsterone sulfate [extracellular]. Transport of Androsterone Sulfate, no gene assigned. PMID 20649839, 16317684.
- 5,12,20-TriHETE [cytosol] + ATP [cytosol] + H2O [cytosol] -> ADP [cytosol] + H+ [cytosol] + Pi [cytosol] + 5,12,20-TriHETE [extracellular]. Transport of 5, 12, 20-Trihete, Active Transport, no gene assigned. PMID 7966417. Closed in the default model.
- ATP [cytosol] + H2O [cytosol] + leukotriene B5 [cytosol] -> ADP [cytosol] + H+ [cytosol] + Pi [cytosol] + leukotriene B5 [extracellular]. Transport of Leukotriene B5, Active Transport, no gene assigned. PMID 7966417.
- cortisone [endoplasmic reticulum] <-> cortisone [cytosol]. Intracellular Transport of Cortisone, no gene assigned. PMID 20649839, 16317684.
- cortisone [cytosol] <-> cortisone [extracellular]. Extracellular Transport of Cortisone, no gene assigned. PMID 20649839, 16317684.
- ATP [cytosol] + H2O [cytosol] + Dodecanedioic Acid [cytosol] -> ADP [cytosol] + H+ [cytosol] + Pi [cytosol] + Dodecanedioic Acid [extracellular]. Transport of Dodecanedioic Acid by FATP, no gene assigned. PMID 24653705, 9831619, 5555776, 23104810. Closed in the default model.
- Dodecanedioic Acid [cytosol] <-> Dodecanedioic Acid [extracellular]. Transport of Dodecanedioic Acid by Diffusion, no gene assigned.
- N-formimino-L-glutamate [cytosol] -> N-formimino-L-glutamate [extracellular]. Transport of N-Formimidoyl-L-Glutamate, no gene assigned. Closed in the default model.
- galactitol [cytosol] <-> galactitol [extracellular]. Transport of Galactitol, no gene assigned.
- 2 H+ [cytosol] + Glycerol 2-Phosphate [cytosol] -> 2 H+ [extracellular] + Glycerol 2-Phosphate [extracellular]. Transport of Glycerol-2-Phosphate, no gene assigned. Closed in the default model.
- methylmalonate [cytosol] + Pi [extracellular] -> Pi [cytosol] + methylmalonate [extracellular]. Transport of Methylmalonate, Antiport with Phsophate, no gene assigned. PMID 18213522. Closed in the default model.
- ATP [cytosol] + H2O [cytosol] + Hexadecanediocacid [cytosol] -> ADP [cytosol] + H+ [cytosol] + Pi [cytosol] + Hexadecanediocacid [extracellular]. Transport of Hexadecanediocacid by FATP, no gene assigned. PMID 24653705, 9831619, 5555776, 23104810. Closed in the default model.
- Hexadecanediocacid [cytosol] <-> Hexadecanediocacid [extracellular]. Transport of Hexadecanediocacid by Diffusion, no gene assigned. PMID 10331655, 11478366.
- homogentisate [cytosol] <-> homogentisate [extracellular]. Transport of Homogentisate, no gene assigned.
- Homocitrulline [cytosol] <-> Homocitrulline [extracellular]. Transport of Homocitrulline, no gene assigned.
- H+ [extracellular] + 3-(3-Hydroxy-Phenyl)Propionate [extracellular] <-> H+ [cytosol] + 3-(3-Hydroxy-Phenyl)Propionate [cytosol]. 3- (3-Hydroxyphenyl)Propionate Transport via Proton Symport, Reversible into Caco 2 Cells, no gene assigned. PMID 15479001, 12663291, 12739169.
- hexanoyl-CoA [peroxisome] <-> hexanoyl-CoA [cytosol]. Transport of Hexanoate, Peroxisome, no gene assigned.
- hexanoyl-CoA [cytosol] <-> hexanoyl-CoA [mitochondria]. MAR00169, encoded by DBI.
- hexanoyl-CoA [cytosol] <-> hexanoyl-CoA [extracellular]. Transport of Hexanoate, Cytosol, no gene assigned.
- 20-COOH-LTB4 [cytosol] + ATP [cytosol] + H2O [cytosol] -> ADP [cytosol] + H+ [cytosol] + Pi [cytosol] + 20-COOH-LTB4 [extracellular]. Transport of W-Carboxy Leukotriene B4, Active Transport, no gene assigned. PMID 7966417. Closed in the default model.
- 20-OH-LTB4 [endoplasmic reticulum] + ATP [endoplasmic reticulum] + H2O [endoplasmic reticulum] -> 20-OH-LTB4 [cytosol] + ADP [endoplasmic reticulum] + H+ [endoplasmic reticulum] + Pi [endoplasmic reticulum]. Transport of W-Hydroxyl Leukotriene B4, Intracellular Transport, no gene assigned. PMID 7966417. Closed in the default model.
- 20-OH-LTB4 [cytosol] + ATP [cytosol] + H2O [cytosol] -> ADP [cytosol] + H+ [cytosol] + Pi [cytosol] + 20-OH-LTB4 [extracellular]. Transport of W-Hydroxyl Leukotriene B4, Active Transport, no gene assigned. PMID 7966417. Closed in the default model.
- Na+ [cytosol] + L-pipecolate [cytosol] <-> Na+ [extracellular] + L-pipecolate [extracellular]. Transport of L-Pipecolic Acid by Sodium Symport, Extracellular, no gene assigned. PMID 7464982.
- Na+ [cytosol] + L-pipecolate [cytosol] <-> L-pipecolate [peroxisome] + Na+ [peroxisome]. Transport of L-Pipecolic Acid by Sodium Symport, Intracellular, no gene assigned. PMID 7464982.
- ATP [cytosol] + H2O [cytosol] + lathosterol [cytosol] -> ADP [cytosol] + H+ [cytosol] + Pi [cytosol] + lathosterol [extracellular]. Transport of Lathosterol, Energy Dependant, no gene assigned. Closed in the default model.
- lathosterol [cytosol] <-> lathosterol [extracellular]. Transport of Lathosterol, Diffusion, no gene assigned.
- (R)-mevalonate [cytosol] <-> (R)-mevalonate [extracellular]. Transport of (R)-Mevalonate, no gene assigned. PMID 3643925.
- N-(omega)-hydroxyarginine [cytosol] -> N-(omega)-hydroxyarginine [extracellular]. Transport of N- (Omega)-Hydroxyarginine, Diffusion, no gene assigned. Closed in the default model.
- phenylacetate [cytosol] <-> phenylacetate [extracellular]. Transport of Phenylacetate by Diffusion, no gene assigned.
- L-hydroxylysine [cytosol] <-> L-hydroxylysine [extracellular]. Transport of Erythro-5-Hydroxy-L-Lysinium, Diffusion, no gene assigned.
- 3-phosphoserine [cytosol] <-> 3-phosphoserine [extracellular]. Transport of O-Phospho-L-Serine, Diffusion, no gene assigned.
- saccharopine [cytosol] -> saccharopine [mitochondria]. Transport of L-Saccharopinate, Intracellular, no gene assigned. Closed in the default model.
- saccharopine [cytosol] -> saccharopine [extracellular]. Transport of L-Saccharopinate, Extracellular, no gene assigned. Closed in the default model.
- Sebacicacid [cytosol] <-> Sebacicacid [extracellular]. Transport of Sebacic Acid by Diffusion, no gene assigned. PMID 20086080, 16829065, 19801636, 10446294.
- Suberic Acid [cytosol] <-> Suberic Acid [extracellular]. Transport of Suberic Acid by Diffusion, no gene assigned. PMID 20086080, 16829065, 19801636, 10446294.
- ATP [cytosol] + H2O [cytosol] + Cia-5,8, Tetradecadienoic Acid [cytosol] -> ADP [cytosol] + H+ [cytosol] + Pi [cytosol] + Cia-5,8, Tetradecadienoic Acid [extracellular]. Transport of Cis-5, 8-Tetradecadienoic Acid, Active Transport, no gene assigned. PMID 24653705, 9831619, 5555776, 23104810. Closed in the default model.
- Cia-5,8, Tetradecadienoic Acid [cytosol] -> Cia-5,8, Tetradecadienoic Acid [extracellular]. Transport of Cis-5, 8-Tetradecadienoic Acid, Diffusion, no gene assigned. Closed in the default model.
- ATP [cytosol] + H2O [cytosol] + threonate [cytosol] -> ADP [cytosol] + H+ [cytosol] + Pi [cytosol] + threonate [extracellular]. Transport of L-Threonate by Active Transport, no gene assigned. PMID 10420182. Closed in the default model.
- urocanate [cytosol] <-> urocanate [extracellular]. Transport of Urocanate, no gene assigned.
- 10-HETE [endoplasmic reticulum] + ATP [endoplasmic reticulum] + H2O [endoplasmic reticulum] -> 10-HETE [cytosol] + ADP [endoplasmic reticulum] + H+ [endoplasmic reticulum] + Pi [endoplasmic reticulum]. Transport of W-Hydroxyl Arachidonic Acid, Intracellular, no gene assigned. PMID 24653705, 9831619, 5555776, 23104810. Closed in the default model.
- Acetyl Isoleucine (Chemspider Id: 9964364) [mitochondria] -> Acetyl Isoleucine (Chemspider Id: 9964364) [cytosol]. Transport of Acetyl Isoleucine, Intracellular, no gene assigned. Closed in the default model.
- Acetyl Isoleucine (Chemspider Id: 9964364) [cytosol] -> Acetyl Isoleucine (Chemspider Id: 9964364) [extracellular]. Transport of Acetyl Isoleucine, Extracellular, no gene assigned. Closed in the default model.
- N-Acetylleucine [mitochondria] -> N-Acetylleucine [cytosol]. Transport of Acetyl Leucine, Intracellular, no gene assigned. Closed in the default model.
- N-Acetylleucine [cytosol] -> N-Acetylleucine [extracellular]. Transport of Acetyl Leucine, Extracellular, no gene assigned. Closed in the default model.
- Acetylhomoserine [mitochondria] -> Acetylhomoserine [cytosol]. Transport of Acetyl Homoserine, Intracellular, no gene assigned. Closed in the default model.
- Acetylhomoserine [cytosol] -> Acetylhomoserine [extracellular]. Transport of Acetyl Homoserine, Extracellular, no gene assigned. Closed in the default model.
- Phenylacetylglycine_phacgly [cytosol] -> Phenylacetylglycine_phacgly [extracellular]. Transport of Phenylacetylglycine, Extracellular, no gene assigned. Closed in the default model.
- ATP [cytosol] + estriol [cytosol] + H2O [cytosol] -> ADP [cytosol] + estriol [extracellular] + H+ [cytosol] + Pi [cytosol]. Transport of Estriol, no gene assigned. PMID 19489700.
- P-Cresol [extracellular] -> P-Cresol [cytosol]. P-Cresol Uptake into the Liver, no gene assigned. PMID 21343587. Closed in the default model.
- trehalose [extracellular] -> trehalose [cytosol]. Transport of Trehalose, Reversible, no gene assigned. PMID 12065209. Closed in the default model.
- 16alpha-hydroxyestrone [cytosol] <-> 16alpha-hydroxyestrone [extracellular]. Transport of 16Alpha-Hydroxyestrone, no gene assigned. PMID 24870542.
- maltotetraose [extracellular] <-> maltotetraose [cytosol]. Transport of Maltotetraose, Reversible, no gene assigned. PMID 24870542.
- dihydrobiopterin [cytosol] <-> dihydrobiopterin [extracellular]. Transport of 6,7-Dihydrobiopterin, no gene assigned. PMID 24870542.
- H+ [extracellular] + Alanyl-Arginyl-Cysteine [extracellular] -> H+ [cytosol] + Alanyl-Arginyl-Cysteine [cytosol]. Transport of AlaArgCys, Extracellular, encoded by SLC15A1 or SLC15A2. Closed in the default model.
- H+ [extracellular] + Alanyl-Arginyl-Glycine [extracellular] -> H+ [cytosol] + Alanyl-Arginyl-Glycine [cytosol]. Transport of AlaArgGly, Extracellular, encoded by SLC15A1 or SLC15A2. Closed in the default model.
- H+ [extracellular] + Alanyl-Asparaginyl-Leucine [extracellular] -> H+ [cytosol] + Alanyl-Asparaginyl-Leucine [cytosol]. Transport of AlaAsnLeu, Extracellular, encoded by SLC15A1 or SLC15A2. Closed in the default model.
- H+ [extracellular] + Alanyl-Glycyl-Lysine [extracellular] -> H+ [cytosol] + Alanyl-Glycyl-Lysine [cytosol]. Transport of AlaGlyLys, Extracellular, encoded by SLC15A1 or SLC15A2. Closed in the default model.
- H+ [extracellular] + Alanyl-Histidyl-Alanine [extracellular] -> H+ [cytosol] + Alanyl-Histidyl-Alanine [cytosol]. Transport of AlaHisAla, Extracellular, encoded by SLC15A1 or SLC15A2. Closed in the default model.
- H+ [extracellular] + Alanyl-Lysine-Threonine [extracellular] -> H+ [cytosol] + Alanyl-Lysine-Threonine [cytosol]. Transport of AlaLysThr, Extracellular, encoded by SLC15A1 or SLC15A2. Closed in the default model.
- H+ [extracellular] + Arginyl-Alanyl-Alanine [extracellular] -> H+ [cytosol] + Arginyl-Alanyl-Alanine [cytosol]. Transport of ArgAlaAla, Extracellular, encoded by SLC15A1 or SLC15A2. Closed in the default model.
- H+ [extracellular] + Arginyl-Alanine-Phenylalanine [extracellular] -> H+ [cytosol] + Arginyl-Alanine-Phenylalanine [cytosol]. Transport of ArgAlaPhe, Extracellular, encoded by SLC15A1 or SLC15A2. Closed in the default model.
- H+ [extracellular] + Arginyl-Alanyl-Threonine [extracellular] -> H+ [cytosol] + Arginyl-Alanyl-Threonine [cytosol]. Transport of ArgAlaThr, Extracellular, encoded by SLC15A1 or SLC15A2. Closed in the default model.
- H+ [extracellular] + Arginyl-Arginine [extracellular] -> H+ [cytosol] + Arginyl-Arginine [cytosol]. Transport of ArgArg, Extracellular, encoded by SLC15A1 or SLC15A2. Closed in the default model.
- H+ [extracellular] + Arginyl-Arginyl-Lysine [extracellular] -> H+ [cytosol] + Arginyl-Arginyl-Lysine [cytosol]. Transport of ArgArgLys, Extracellular, encoded by SLC15A1 or SLC15A2. Closed in the default model.
- H+ [extracellular] + Arginyl-Arginyl-Metheonine [extracellular] -> H+ [cytosol] + Arginyl-Arginyl-Metheonine [cytosol]. Transport of ArgArgMet, Extracellular, encoded by SLC15A1 or SLC15A2. Closed in the default model.
- H+ [extracellular] + Arginyl-Cystinyl-Glycine [extracellular] -> H+ [cytosol] + Arginyl-Cystinyl-Glycine [cytosol]. Transport of ArgCysGly, Extracellular, encoded by SLC15A1 or SLC15A2. Closed in the default model.
- H+ [extracellular] + Arginyl-Cystinyl-Serine [extracellular] -> H+ [cytosol] + Arginyl-Cystinyl-Serine [cytosol]. Transport of ArgCysSer, Extracellular, encoded by SLC15A1 or SLC15A2. Closed in the default model.
- H+ [extracellular] + Arginyl-Glutamyl-Glutamate [extracellular] -> H+ [cytosol] + Arginyl-Glutamyl-Glutamate [cytosol]. Transport of ArgGluGlu, Extracellular, encoded by SLC15A1 or SLC15A2. Closed in the default model.
- H+ [extracellular] + Arginyl-Glutamyl-Proline [extracellular] -> H+ [cytosol] + Arginyl-Glutamyl-Proline [cytosol]. Transport of ArgGluPro, Extracellular, encoded by SLC15A1 or SLC15A2. Closed in the default model.
- H+ [extracellular] + Arginyl-Glycyl-Glycine [extracellular] -> H+ [cytosol] + Arginyl-Glycyl-Glycine [cytosol]. Transport of ArgGlyGly, Extracellular, encoded by SLC15A1 or SLC15A2. Closed in the default model.
- H+ [extracellular] + Arginyl-Histidyl-Threonine [extracellular] -> H+ [cytosol] + Arginyl-Histidyl-Threonine [cytosol]. Transport of ArgHisThr, Extracellular, encoded by SLC15A1 or SLC15A2. Closed in the default model.
- H+ [extracellular] + Arginyl-Leucyl-Phenylalanine [extracellular] -> H+ [cytosol] + Arginyl-Leucyl-Phenylalanine [cytosol]. Transport of ArgLeuPhe, Extracellular, encoded by SLC15A1 or SLC15A2. Closed in the default model.
- H+ [extracellular] + Arginyl-Lysyl-Aspartate [extracellular] -> H+ [cytosol] + Arginyl-Lysyl-Aspartate [cytosol]. Transport of ArgLysAsp, Extracellular, encoded by SLC15A1 or SLC15A2. Closed in the default model.
- H+ [extracellular] + Arginyl-Phenylalanine-Arginine [extracellular] -> H+ [cytosol] + Arginyl-Phenylalanine-Arginine [cytosol]. Transport of ArgPheArg, Extracellular, encoded by SLC15A1 or SLC15A2. Closed in the default model.
- H+ [extracellular] + Arginyl-Prolyl-Methionine [extracellular] -> H+ [cytosol] + Arginyl-Prolyl-Methionine [cytosol]. Transport of ArgProMet, Extracellular, encoded by SLC15A1 or SLC15A2. Closed in the default model.
- H+ [extracellular] + Arginyl-Prolyl-Threonine [extracellular] -> H+ [cytosol] + Arginyl-Prolyl-Threonine [cytosol]. Transport of ArgProThr, Extracellular, encoded by SLC15A1 or SLC15A2. Closed in the default model.
- H+ [extracellular] + Arginyl-Seryl-Serine [extracellular] -> H+ [cytosol] + Arginyl-Seryl-Serine [cytosol]. Transport of ArgSerSer, Extracellular, encoded by SLC15A1 or SLC15A2. Closed in the default model.
- H+ [extracellular] + Argtyrval [extracellular] -> H+ [cytosol] + Argtyrval [cytosol]. Transport of ArgtyrVal, Extracellular, encoded by SLC15A1 or SLC15A2. Closed in the default model.
- H+ [extracellular] + Arginyl-Valyl-Cysteine [extracellular] -> H+ [cytosol] + Arginyl-Valyl-Cysteine [cytosol]. Transport of ArgValCys, Extracellular, encoded by SLC15A1 or SLC15A2. Closed in the default model.
- H+ [extracellular] + Arginyl-Valyl-Tryptophan [extracellular] -> H+ [cytosol] + Arginyl-Valyl-Tryptophan [cytosol]. Transport of ArgValTrp, Extracellular, encoded by SLC15A1 or SLC15A2. Closed in the default model.
- H+ [extracellular] + Asparaginyl-Asparaginyl-Arginine [extracellular] -> H+ [cytosol] + Asparaginyl-Asparaginyl-Arginine [cytosol]. Transport of AsnAsnArg, Extracellular, encoded by SLC15A1 or SLC15A2. Closed in the default model.
- H+ [extracellular] + Asparaginyl-Cysteinyl-Cysteine [extracellular] -> H+ [cytosol] + Asparaginyl-Cysteinyl-Cysteine [cytosol]. Transport of AsnCysCys, Extracellular, encoded by SLC15A1 or SLC15A2. Closed in the default model.
- H+ [extracellular] + Asparaginyl-Methionyl-Proline [extracellular] -> H+ [cytosol] + Asparaginyl-Methionyl-Proline [cytosol]. Transport of AsnMetPro, Extracellular, encoded by SLC15A1 or SLC15A2. Closed in the default model.
- H+ [extracellular] + Asparaginyl-Phenylalanyl-Aspartate [extracellular] -> H+ [cytosol] + Asparaginyl-Phenylalanyl-Aspartate [cytosol]. Transport of AsnPheAsp, Extracellular, encoded by SLC15A1 or SLC15A2. Closed in the default model.
- H+ [extracellular] + Asparaginyl-Phenylalanyl-Cysteine [extracellular] -> H+ [cytosol] + Asparaginyl-Phenylalanyl-Cysteine [cytosol]. Transport of AsnPheCys, Extracellular, encoded by SLC15A1 or SLC15A2. Closed in the default model.
- H+ [extracellular] + Asparaginyl-Tyrosyl-Glycine [extracellular] -> H+ [cytosol] + Asparaginyl-Tyrosyl-Glycine [cytosol]. Transport of AsntyrGly, Extracellular, encoded by SLC15A1 or SLC15A2. Closed in the default model.
- H+ [extracellular] + Asparaginyl-Tyrosyl-Phenylalanine [extracellular] -> H+ [cytosol] + Asparaginyl-Tyrosyl-Phenylalanine [cytosol]. Transport of AsntyrPhe, Extracellular, encoded by SLC15A1 or SLC15A2. Closed in the default model.
- H+ [extracellular] + Asparaginyl-Tyrosyl-Threonine [extracellular] -> H+ [cytosol] + Asparaginyl-Tyrosyl-Threonine [cytosol]. Transport of AsntyrThr, Extracellular, encoded by SLC15A1 or SLC15A2. Closed in the default model.
- H+ [extracellular] + Asparaginyl-Alanyl-Arginine [extracellular] -> H+ [cytosol] + Asparaginyl-Alanyl-Arginine [cytosol]. Transport of AspAlaArg, Extracellular, encoded by SLC15A1 or SLC15A2. Closed in the default model.
- H+ [extracellular] + Aspartyl-Asparaginyl-Glutamate [extracellular] -> H+ [cytosol] + Aspartyl-Asparaginyl-Glutamate [cytosol]. Transport of AspAsnGlu, Extracellular, encoded by SLC15A1 or SLC15A2. Closed in the default model.
- H+ [extracellular] + Aspartyl-Glutamate [extracellular] -> H+ [cytosol] + Aspartyl-Glutamate [cytosol]. Transport of AspGlu, Extracellular, encoded by SLC15A1 or SLC15A2. Closed in the default model.
- H+ [extracellular] + Aspartyl-Glutamyl-Proline [extracellular] -> H+ [cytosol] + Aspartyl-Glutamyl-Proline [cytosol]. Transport of AspGluPro, Extracellular, encoded by SLC15A1 or SLC15A2. Closed in the default model.
- H+ [extracellular] + Aspartyl-Glutamyl-Tryptophan [extracellular] -> H+ [cytosol] + Aspartyl-Glutamyl-Tryptophan [cytosol]. Transport of AspGluTrp, Extracellular, encoded by SLC15A1 or SLC15A2. Closed in the default model.
- H+ [extracellular] + Aspartyl-Histidyl-Cysteine [extracellular] -> H+ [cytosol] + Aspartyl-Histidyl-Cysteine [cytosol]. Transport of AspHisCys, Extracellular, encoded by SLC15A1 or SLC15A2. Closed in the default model.
- H+ [extracellular] + Aspartyl-Histidyl-Proline [extracellular] -> H+ [cytosol] + Aspartyl-Histidyl-Proline [cytosol]. Transport of AspHisPro, Extracellular, encoded by SLC15A1 or SLC15A2. Closed in the default model.
- H+ [extracellular] + Aspartyl-Lysyl-Glutamate [extracellular] -> H+ [cytosol] + Aspartyl-Lysyl-Glutamate [cytosol]. Transport of AspLysGlu, Extracellular, encoded by SLC15A1 or SLC15A2. Closed in the default model.
- H+ [extracellular] + Aspartyl-Lysyl-Histidine [extracellular] -> H+ [cytosol] + Aspartyl-Lysyl-Histidine [cytosol]. Transport of AspLysHis, Extracellular, encoded by SLC15A1 or SLC15A2. Closed in the default model.
- H+ [extracellular] + Aspartyl-Methionyl-Aspartate [extracellular] <-> H+ [cytosol] + Aspartyl-Methionyl-Aspartate [cytosol]. Transport of AspMetAsp, Extracellular, encoded by SLC15A1 or SLC15A2.
- H+ [extracellular] + Aspartyl-Prolyl-Lysine [extracellular] -> H+ [cytosol] + Aspartyl-Prolyl-Lysine [cytosol]. Transport of AspProLys, Extracellular, encoded by SLC15A1 or SLC15A2. Closed in the default model.
- H+ [extracellular] + Aspartyl-Valyl-Asparagine [extracellular] -> H+ [cytosol] + Aspartyl-Valyl-Asparagine [cytosol]. Transport of AspValAsn, Extracellular, encoded by SLC15A1 or SLC15A2. Closed in the default model.
- H+ [extracellular] + Cystyl-Asparaginyl-Methionine [extracellular] -> H+ [cytosol] + Cystyl-Asparaginyl-Methionine [cytosol]. Transport of CysAsnMet, Extracellular, encoded by SLC15A1 or SLC15A2. Closed in the default model.
- H+ [extracellular] + Cystyl-Aspartyl-Phenylalanine [extracellular] -> H+ [cytosol] + Cystyl-Aspartyl-Phenylalanine [cytosol]. Transport of CysAspPhe, Extracellular, encoded by SLC15A1 or SLC15A2. Closed in the default model.
- H+ [extracellular] + Cystyl-Cysteine [extracellular] -> H+ [cytosol] + Cystyl-Cysteine [cytosol]. Transport of CysCys, Extracellular, encoded by SLC15A1 or SLC15A2. Closed in the default model.
- H+ [extracellular] + Cystyl-Glutaminyl-Methionine [extracellular] -> H+ [cytosol] + Cystyl-Glutaminyl-Methionine [cytosol]. Transport of CysGlnMet, Extracellular, encoded by SLC15A1 or SLC15A2. Closed in the default model.
- H+ [extracellular] + Cystyl-Glutamyl-Histidine [extracellular] -> H+ [cytosol] + Cystyl-Glutamyl-Histidine [cytosol]. Transport of CysGluHis, Extracellular, encoded by SLC15A1 or SLC15A2. Closed in the default model.
- H+ [extracellular] + Cystyl-Glutamyl-Tryptophan [extracellular] -> H+ [cytosol] + Cystyl-Glutamyl-Tryptophan [cytosol]. Transport of CysGluTrp, Extracellular, encoded by SLC15A1 or SLC15A2. Closed in the default model.
- H+ [extracellular] + Cystyl-Leucyl-Threonine [extracellular] -> H+ [cytosol] + Cystyl-Leucyl-Threonine [cytosol]. Transport of CysLeuThr, Extracellular, encoded by SLC15A1 or SLC15A2. Closed in the default model.
- H+ [extracellular] + Cystyl-Seryl-Methionine [extracellular] -> H+ [cytosol] + Cystyl-Seryl-Methionine [cytosol]. Transport of CysSerMet, Extracellular, encoded by SLC15A1 or SLC15A2. Closed in the default model.
- H+ [extracellular] + Cystyl-Tyrosyl-Asparagine [extracellular] -> H+ [cytosol] + Cystyl-Tyrosyl-Asparagine [cytosol]. Transport of CystyrAsn, Extracellular, encoded by SLC15A1 or SLC15A2. Closed in the default model.
- H+ [extracellular] + Glutaminyl-Asparaginyl-Glutamine [extracellular] -> H+ [cytosol] + Glutaminyl-Asparaginyl-Glutamine [cytosol]. Transport of GlnAsnGln, Extracellular, encoded by SLC15A1 or SLC15A2. Closed in the default model.
- H+ [extracellular] + Glutaminyl-Histidyl-Histidine [extracellular] -> H+ [cytosol] + Glutaminyl-Histidyl-Histidine [cytosol]. Transport of GlnHisHis, Extracellular, encoded by SLC15A1 or SLC15A2. Closed in the default model.
- H+ [extracellular] + Glutaminyl-Histidyl-Lysine [extracellular] -> H+ [cytosol] + Glutaminyl-Histidyl-Lysine [cytosol]. Transport of GlnHisLys, Extracellular, encoded by SLC15A1 or SLC15A2. Closed in the default model.
- H+ [extracellular] + Glutaminyl-Lysyl-Lysine [extracellular] -> H+ [cytosol] + Glutaminyl-Lysyl-Lysine [cytosol]. Transport of GlnLysLys, Extracellular, encoded by SLC15A1 or SLC15A2. Closed in the default model.
- H+ [extracellular] + Glutaminyl-Lysyl-Tryptophan [extracellular] -> H+ [cytosol] + Glutaminyl-Lysyl-Tryptophan [cytosol]. Transport of GlnLysTrp, Extracellular, encoded by SLC15A1 or SLC15A2. Closed in the default model.
- H+ [extracellular] + Glutaminyl-Prolyl-Glutamate [extracellular] -> H+ [cytosol] + Glutaminyl-Prolyl-Glutamate [cytosol]. Transport of GlnProGlu, Extracellular, encoded by SLC15A1 or SLC15A2. Closed in the default model.
- H+ [extracellular] + Glutaminyl-Tryptophanyl-Glutamate [extracellular] -> H+ [cytosol] + Glutaminyl-Tryptophanyl-Glutamate [cytosol]. Transport of GlnTrpGlu, Extracellular, encoded by SLC15A1 or SLC15A2. Closed in the default model.
- H+ [extracellular] + Glutaminyl-Tyrosyl-Leucine [extracellular] -> H+ [cytosol] + Glutaminyl-Tyrosyl-Leucine [cytosol]. Transport of GlntyrLeu, Extracellular, encoded by SLC15A1 or SLC15A2. Closed in the default model.
- H+ [extracellular] + Glutaminyl-Arginyl-Leucine [extracellular] -> H+ [cytosol] + Glutaminyl-Arginyl-Leucine [cytosol]. Transport of GluArgLeu, Extracellular, encoded by SLC15A1 or SLC15A2. Closed in the default model.
- H+ [extracellular] + Glutaminyl-Asparaginyl-Leucine [extracellular] -> H+ [cytosol] + Glutaminyl-Asparaginyl-Leucine [cytosol]. Transport of GluAsnLeu, Extracellular, encoded by SLC15A1 or SLC15A2. Closed in the default model.
- H+ [extracellular] + Glutamyl-Glutamate [extracellular] -> H+ [cytosol] + Glutamyl-Glutamate [cytosol]. Transport of GluGlu, Extracellular, encoded by SLC15A1 or SLC15A2. Closed in the default model.
- H+ [extracellular] + Glutamyl-Isoleucyl-Lysine [extracellular] -> H+ [cytosol] + Glutamyl-Isoleucyl-Lysine [cytosol]. Transport of GluIleLys, Extracellular, encoded by SLC15A1 or SLC15A2. Closed in the default model.
- H+ [extracellular] + Glutamyl-Leucine [extracellular] -> H+ [cytosol] + Glutamyl-Leucine [cytosol]. Transport of GluLeu, Extracellular, encoded by SLC15A1 or SLC15A2. Closed in the default model.
- H+ [extracellular] + Glutamyl-Methionine [extracellular] -> H+ [cytosol] + Glutamyl-Methionine [cytosol]. Transport of GluMet, Extracellular, encoded by SLC15A1 or SLC15A2. Closed in the default model.
- H+ [extracellular] + Glutamyl-Methioninyl-Histidine [extracellular] -> H+ [cytosol] + Glutamyl-Methioninyl-Histidine [cytosol]. Transport of GluMetHis, Extracellular, encoded by SLC15A1 or SLC15A2. Closed in the default model.
- H+ [extracellular] + Glutamyl-Threonine [extracellular] -> H+ [cytosol] + Glutamyl-Threonine [cytosol]. Transport of GluThr, Extracellular, encoded by SLC15A1 or SLC15A2. Closed in the default model.
- H+ [extracellular] + Glutamyl-Threonyl-Lysine [extracellular] -> H+ [cytosol] + Glutamyl-Threonyl-Lysine [cytosol]. Transport of GluThrLys, Extracellular, encoded by SLC15A1 or SLC15A2. Closed in the default model.
- H+ [extracellular] + Glutamyl-Tryptophanyl-Alanine [extracellular] -> H+ [cytosol] + Glutamyl-Tryptophanyl-Alanine [cytosol]. Transport of GluTrpAla, Extracellular, encoded by SLC15A1 or SLC15A2. Closed in the default model.
- H+ [extracellular] + Glycyl-Histidyl-Asparagine [extracellular] -> H+ [cytosol] + Glycyl-Histidyl-Asparagine [cytosol]. Transport of GlyHisAsn, Extracellular, encoded by SLC15A1 or SLC15A2. Closed in the default model.
- H+ [extracellular] + Glycyl-Histidyl-Lysine [extracellular] -> H+ [cytosol] + Glycyl-Histidyl-Lysine [cytosol]. Transport of GlyHisLys, Extracellular, encoded by SLC15A1 or SLC15A2. Closed in the default model.
- H+ [extracellular] + Glycyl-Lysyl-Cysteine [extracellular] -> H+ [cytosol] + Glycyl-Lysyl-Cysteine [cytosol]. Transport of GlyLysCys, Extracellular, encoded by SLC15A1 or SLC15A2. Closed in the default model.
- H+ [extracellular] + Glycyl-Lysyl-Phenylalanine [extracellular] -> H+ [cytosol] + Glycyl-Lysyl-Phenylalanine [cytosol]. Transport of GlyLysPhe, Extracellular, encoded by SLC15A1 or SLC15A2. Closed in the default model.
- H+ [extracellular] + Glycyl-Tyrosyl-Lysine [extracellular] -> H+ [cytosol] + Glycyl-Tyrosyl-Lysine [cytosol]. Transport of GlytyrLys, Extracellular, encoded by SLC15A1 or SLC15A2. Closed in the default model.
- H+ [extracellular] + Glycyl-Valyl-Histidine [extracellular] -> H+ [cytosol] + Glycyl-Valyl-Histidine [cytosol]. Transport of GlyValHis, Extracellular, encoded by SLC15A1 or SLC15A2. Closed in the default model.
- H+ [extracellular] + Histidyl-Arginyl-Cysteine [extracellular] -> H+ [cytosol] + Histidyl-Arginyl-Cysteine [cytosol]. Transport of HisArgCys, Extracellular, encoded by SLC15A1 or SLC15A2. Closed in the default model.
- H+ [extracellular] + Histidyl-Arginyl-Serine [extracellular] -> H+ [cytosol] + Histidyl-Arginyl-Serine [cytosol]. Transport of HisArgSer, Extracellular, encoded by SLC15A1 or SLC15A2. Closed in the default model.
- H+ [extracellular] + Histidyl-Aspartate [extracellular] -> H+ [cytosol] + Histidyl-Aspartate [cytosol]. Transport of HisAsp, Extracellular, encoded by SLC15A1 or SLC15A2. Closed in the default model.
- H+ [extracellular] + Histidyl-Cystyl-Cysteine [extracellular] -> H+ [cytosol] + Histidyl-Cystyl-Cysteine [cytosol]. Transport of HisCysCys, Extracellular, encoded by SLC15A1 or SLC15A2. Closed in the default model.
- H+ [extracellular] + Histidyl-Glutaminyl-Alanine [extracellular] -> H+ [cytosol] + Histidyl-Glutaminyl-Alanine [cytosol]. Transport of HisGlnAla, Extracellular, encoded by SLC15A1 or SLC15A2. Closed in the default model.
- H+ [extracellular] + Histidyl-Glutamate [extracellular] -> H+ [cytosol] + Histidyl-Glutamate [cytosol]. Transport of HisGlu, Extracellular, encoded by SLC15A1 or SLC15A2. Closed in the default model.
- H+ [extracellular] + Histidyl-Glutamyl-Glutamine [extracellular] -> H+ [cytosol] + Histidyl-Glutamyl-Glutamine [cytosol]. Transport of HisGluGln, Extracellular, encoded by SLC15A1 or SLC15A2. Closed in the default model.
- H+ [extracellular] + Histidyl-Lysyl-Lysine [extracellular] -> H+ [cytosol] + Histidyl-Lysyl-Lysine [cytosol]. Transport of HisGlyLys, Extracellular, encoded by SLC15A1 or SLC15A2. Closed in the default model.
- H+ [extracellular] + Histidyl-Histidyl-Lysine [extracellular] -> H+ [cytosol] + Histidyl-Histidyl-Lysine [cytosol]. Transport of HisHisLys, Extracellular, encoded by SLC15A1 or SLC15A2. Closed in the default model.
- H+ [extracellular] + Histidyl-Lysyl-Alanine [extracellular] -> H+ [cytosol] + Histidyl-Lysyl-Alanine [cytosol]. Transport of HisLysAla, Extracellular, encoded by SLC15A1 or SLC15A2. Closed in the default model.
- H+ [extracellular] + Histidyl-Lysyl-Glutamate [extracellular] -> H+ [cytosol] + Histidyl-Lysyl-Glutamate [cytosol]. Transport of HisLysGlu, Extracellular, encoded by SLC15A1 or SLC15A2. Closed in the default model.
- H+ [extracellular] + Histidyl-Lysyl-Isoleucine [extracellular] -> H+ [cytosol] + Histidyl-Lysyl-Isoleucine [cytosol]. Transport of HisLysIle, Extracellular, encoded by SLC15A1 or SLC15A2. Closed in the default model.
- H+ [extracellular] + Histidyl-Lysyl-Threonine [extracellular] -> H+ [cytosol] + Histidyl-Lysyl-Threonine [cytosol]. Transport of HisLysThr, Extracellular, encoded by SLC15A1 or SLC15A2. Closed in the default model.
- H+ [extracellular] + Histidyl-Lysyl-Valine [extracellular] -> H+ [cytosol] + Histidyl-Lysyl-Valine [cytosol]. Transport of HisLysVal, Extracellular, encoded by SLC15A1 or SLC15A2. Closed in the default model.
- H+ [extracellular] + Histidyl-Methionine [extracellular] -> H+ [cytosol] + Histidyl-Methionine [cytosol]. Transport of HisMet, Extracellular, encoded by SLC15A1 or SLC15A2. Closed in the default model.
- H+ [extracellular] + Histidyl-Methionyl-Glutamine [extracellular] -> H+ [cytosol] + Histidyl-Methionyl-Glutamine [cytosol]. Transport of HisMetGln, Extracellular, encoded by SLC15A1 or SLC15A2. Closed in the default model.
- H+ [extracellular] + Histidyl-Phenylalanyl-Arginine [extracellular] -> H+ [cytosol] + Histidyl-Phenylalanyl-Arginine [cytosol]. Transport of HisPheArg, Extracellular, encoded by SLC15A1 or SLC15A2. Closed in the default model.
- H+ [extracellular] + Histidyl-Prolyl-Lysine [extracellular] -> H+ [cytosol] + Histidyl-Prolyl-Lysine [cytosol]. Transport of HisProLys, Extracellular, encoded by SLC15A1 or SLC15A2. Closed in the default model.
- H+ [extracellular] + Histidyl-Tryptophanyl-Histidine [extracellular] -> H+ [cytosol] + Histidyl-Tryptophanyl-Histidine [cytosol]. Transport of HisTrpHis, Extracellular, encoded by SLC15A1 or SLC15A2. Closed in the default model.
- H+ [extracellular] + Isoleucyl-Arginyl-Isoleucine [extracellular] -> H+ [cytosol] + Isoleucyl-Arginyl-Isoleucine [cytosol]. Transport of IleArgIle, Extracellular, encoded by SLC15A1 or SLC15A2. Closed in the default model.
- H+ [extracellular] + Isoleucyl-Asparaginyl-Histidine [extracellular] -> H+ [cytosol] + Isoleucyl-Asparaginyl-Histidine [cytosol]. Transport of IleAsnHis, Extracellular, encoded by SLC15A1 or SLC15A2. Closed in the default model.
- H+ [extracellular] + Isolecyl-Aspartate [extracellular] -> H+ [cytosol] + Isolecyl-Aspartate [cytosol]. Transport of IleAsp, Extracellular, encoded by SLC15A1 or SLC15A2. Closed in the default model.
- H+ [extracellular] + Isolecyl-Glutaminyl-Glutamate [extracellular] -> H+ [cytosol] + Isolecyl-Glutaminyl-Glutamate [cytosol]. Transport of IleGlnGlu, Extracellular, encoded by SLC15A1 or SLC15A2. Closed in the default model.
- H+ [extracellular] + Isolecyl-Glycyl-Arginine [extracellular] -> H+ [cytosol] + Isolecyl-Glycyl-Arginine [cytosol]. Transport of IleGlyArg, Extracellular, encoded by SLC15A1 or SLC15A2. Closed in the default model.
- H+ [extracellular] + Isolecyl-Prolyl-Lysine [extracellular] -> H+ [cytosol] + Isolecyl-Prolyl-Lysine [cytosol]. Transport of IleProLys, Extracellular, encoded by SLC15A1 or SLC15A2. Closed in the default model.
- H+ [extracellular] + Isolecyl-Seryl-Arginine [extracellular] -> H+ [cytosol] + Isolecyl-Seryl-Arginine [cytosol]. Transport of IleSerArg, Extracellular, encoded by SLC15A1 or SLC15A2. Closed in the default model.
- H+ [extracellular] + Isolecyl-Tryptophanyl-Tyrosine [extracellular] -> H+ [cytosol] + Isolecyl-Tryptophanyl-Tyrosine [cytosol]. Transport of IleTrptyr, Extracellular, encoded by SLC15A1 or SLC15A2. Closed in the default model.
- H+ [extracellular] + Leucyl-Alanyl-Arginine [extracellular] -> H+ [cytosol] + Leucyl-Alanyl-Arginine [cytosol]. Transport of LeuAlaArg, Extracellular, encoded by SLC15A1 or SLC15A2. Closed in the default model.
- H+ [extracellular] + Leucyl-Asparaginyl-Aspartate [extracellular] -> H+ [cytosol] + Leucyl-Asparaginyl-Aspartate [cytosol]. Transport of LeuAsnAsp, Extracellular, encoded by SLC15A1 or SLC15A2. Closed in the default model.
- H+ [extracellular] + Leucyl-Aspartyl-Lysine [extracellular] -> H+ [cytosol] + Leucyl-Aspartyl-Lysine [cytosol]. Transport of LeuAspLys, Extracellular, encoded by SLC15A1 or SLC15A2. Closed in the default model.
- H+ [extracellular] + Leucyl-Leucyl-Tryptophan [extracellular] -> H+ [cytosol] + Leucyl-Leucyl-Tryptophan [cytosol]. Transport of LeuLeuTrp, Extracellular, encoded by SLC15A1 or SLC15A2. Closed in the default model.
- H+ [extracellular] + Leucyl-Proline [extracellular] -> H+ [cytosol] + Leucyl-Proline [cytosol]. Transport of LeuPro, Extracellular, encoded by SLC15A1 or SLC15A2. Closed in the default model.
- H+ [extracellular] + Leucyl-Prolyl-Arginine [extracellular] -> H+ [cytosol] + Leucyl-Prolyl-Arginine [cytosol]. Transport of LeuProArg, Extracellular, encoded by SLC15A1 or SLC15A2. Closed in the default model.
- H+ [extracellular] + Leucyl-Seryl-Tryptophan [extracellular] -> H+ [cytosol] + Leucyl-Seryl-Tryptophan [cytosol]. Transport of LeuSerTrp, Extracellular, encoded by SLC15A1 or SLC15A2. Closed in the default model.
- H+ [extracellular] + Leucyl-Tryptophan [extracellular] -> H+ [cytosol] + Leucyl-Tryptophan [cytosol]. Transport of LeuTrp, Extracellular, encoded by SLC15A1 or SLC15A2. Closed in the default model.